Cardiolipin Biosynthesis CL(i-14:0/i-17:0/a-15:0/i-19:0) (SMP0063313, PW064272)

Organism: Homo sapiens
Category: Disease

Summary
Cardiolipin (CL) is an important component of the inner mitochondrial membrane where it constitutes about 20% of the total lipid composition. It is essential for the optimal function of numerous enzymes that are involved in mitochondrial energy metabolism. (Wikipedia) Cardiolipin biosynthesis occurs mainly in the mitochondria, but there also exists an alternative synthesis route for CDP-diacylglycerol that takes place in the endoplasmic reticulum. This second route may supplement this pathway. All membrane-localized enzymes are coloured dark green in the image. First, dihydroxyacetone phosphate (or glycerone phosphate) from glycolysis is used by the cytosolic enzyme glycerol-3-phosphate dehydrogenase [NAD(+)] to synthesize sn-glycerol 3-phosphate. Second, the mitochondrial outer membrane enzyme glycerol-3-phosphate acyltransferase esterifies an acyl-group to the sn-1 position of sn-glycerol 3-phosphate to form 1-acyl-sn-glycerol 3-phosphate (lysophosphatidic acid or LPA). Third, the enzyme 1-acyl-sn-glycerol-3-phosphate acyltransferase converts LPA into phosphatidic acid (PA or 1,2-diacyl-sn-glycerol 3-phosphate) by esterifying an acyl-group to the sn-2 position of the glycerol backbone. PA is then transferred to the inner mitochondrial membrane to continue cardiolipin synthesis. Fourth, magnesium-dependent phosphatidate cytidylyltransferase catalyzes the conversion of PA into CDP-diacylglycerol. Fifth, CDP-diacylglycerol--glycerol-3-phosphate 3-phosphatidyltransferase synthesizes phosphatidylglycerophosphate (PGP). Sixth, phosphatidylglycerophosphatase and protein-tyrosine phosphatase dephosphorylates PGP to form phosphatidylglycerol (PG). Last, cardiolipin synthase catalyzes the synthesis of cardiolipin by transferring a phosphatidyl group from a second CDP-diacylglycerol to PG. It requires a divalent metal cation cofactor. Newly synthesized cardiolipins undergo remodeling, a process carried out by the enzyme tafazzin. A mutated tafazzin gene disrupts this post-synthetic remodeling and causes Barth syndrome (BTHS), an X-linked human disease (PMID: 16973164). BTHS patients seem to lack acyl specificity and consequently, many potential cardiolipin species can exist (PMID: 16226238).

Reactions and transport
1. NADH + Dihydroxyacetone phosphate + Hydrogen Ion => NAD + Glycerol 3-phosphate; catalysed by Glycerol-3-phosphate dehydrogenase [NAD(+)], cytoplasmic (GPD1)
2. Isotetradecanoyl-CoA + Glycerol 3-phosphate => Coenzyme A + LPA(i-14:0/0:0); catalysed by Glycerol-3-phosphate acyltransferase 1, mitochondrial (GPAM)
3. LPA(i-14:0/0:0) + Isoheptadecanoyl-CoA => Coenzyme A + PA(i-14:0/i-17:0); catalysed by 1-acyl-sn-glycerol-3-phosphate acyltransferase epsilon (AGPAT5)
4. Cytidine triphosphate + PA(i-14:0/i-17:0) => CDP-DG(i-14:0/i-17:0) + Pyrophosphate; catalysed by Phosphatidate cytidylyltransferase 2 (CDS2); EC 2.7.7.41
5. CDP-DG(i-14:0/i-17:0) + Glycerol 3-phosphate => Cytidine monophosphate + PGP(i-14:0/i-17:0); catalysed by CDP-diacylglycerol--glycerol-3-phosphate 3-phosphatidyltransferase, mitochondrial (PGS1); EC 2.7.8.5
6. PGP(i-14:0/i-17:0) + Water => PG(i-14:0/i-17:0) + Phosphate; catalysed by Phosphatidylglycerophosphatase and protein-tyrosine phosphatase 1 (PTPMT1)
7. PG(i-14:0/i-17:0) + CDP-DG(a-15:0/i-19:0) => CL(i-14:0/i-17:0/a-15:0/i-19:0) + Cytidine monophosphate; catalysed by Cardiolipin synthase (CRLS1)

Linked pathways
Glycolysis via Dihydroxyacetone phosphate

Proteins
Phosphatidate cytidylyltransferase 2 (CDS2, O95674); Cardiolipin synthase (CRLS1, Q9UJA2); CDP-diacylglycerol--glycerol-3-phosphate 3-phosphatidyltransferase, mitochondrial (PGS1, Q32NB8); Glycerol-3-phosphate acyltransferase 1, mitochondrial (GPAM, Q9HCL2); Glycerol-3-phosphate dehydrogenase [NAD(+)], cytoplasmic (GPD1, P21695); Phosphatidylglycerophosphatase and protein-tyrosine phosphatase 1 (PTPMT1, Q8WUK0); 1-acyl-sn-glycerol-3-phosphate acyltransferase epsilon (AGPAT5, Q9NUQ2)

Metabolites
CDP-DG(a-15:0/i-19:0); CDP-DG(i-14:0/i-17:0); CL(i-14:0/i-17:0/a-15:0/i-19:0); Coenzyme A; Cytidine monophosphate; Cytidine triphosphate; Dihydroxyacetone phosphate; Glycerol 3-phosphate; Hydrogen Ion; Isoheptadecanoyl-CoA; Isotetradecanoyl-CoA; LPA(i-14:0/0:0); NAD; NADH; PA(i-14:0/i-17:0); PG(i-14:0/i-17:0); PGP(i-14:0/i-17:0); Phosphate; Pyrophosphate; Water

References
PMID 16678169, PMID 21173190, PMID 22409430, PMID 18238778, PMID 16460752, PMID 24549054, PMID 7772607, PMID 14702039, PMID 17974005